Biosynthesis of nucleotide sugars - Corynebacterium minutissimum
KEGG pathway cmin01250
Organism: Corynebacterium minutissimum (Prokaryotes > Bacteria > Actinomycetota > Corynebacterium)
The steps and any description are KEGG's general ones. This genome's genes are matched to them by orthology.
Class: Pathway map

## UDP-MurNAc biosynthesis, Fru-6P => UDP-MurNAc (module M00995, complete in this genome)
Step 1: D-Fructose 6-phosphate => D-Glucosamine 6-phosphate. L-Glutamine + D-Fructose 6-phosphate <=> L-Glutamate + D-Glucosamine 6-phosphate (R00768, EC 2.6.1.16). Catalysed by glutamine---fructose-6-phosphate transaminase (isomerizing): glmS (NCTC10288_02082).
Step 2: D-Glucosamine 6-phosphate => alpha-D-Glucosamine 1-phosphate. alpha-D-Glucosamine 1-phosphate <=> D-Glucosamine 6-phosphate (R02060, EC 5.4.2.10). Catalysed by phosphoglucosamine mutase: glmM (NCTC10288_02087).
Step 3: alpha-D-Glucosamine 1-phosphate => N-Acetyl-alpha-D-glucosamine 1-phosphate. Acetyl-CoA + alpha-D-Glucosamine 1-phosphate <=> CoA + N-Acetyl-alpha-D-glucosamine 1-phosphate (R05332, EC 2.3.1.157). Catalysed by bifunctional UDP-N-acetylglucosamine pyrophosphorylase / glucosamine-1-phosphate N-acetyltransferase: glmU (NCTC10288_01645).
Step 4: N-Acetyl-alpha-D-glucosamine 1-phosphate => UDP-N-acetyl-alpha-D-glucosamine. UTP + N-Acetyl-alpha-D-glucosamine 1-phosphate <=> Diphosphate + UDP-N-acetyl-alpha-D-glucosamine (R00416, EC 2.7.7.23). Catalysed by bifunctional UDP-N-acetylglucosamine pyrophosphorylase / glucosamine-1-phosphate N-acetyltransferase: glmU.
Step 5: UDP-N-acetyl-alpha-D-glucosamine => UDP-N-acetyl-3-(1-carboxyvinyl)-D-glucosamine. Phosphoenolpyruvate + UDP-N-acetyl-alpha-D-glucosamine <=> UDP-N-acetyl-3-(1-carboxyvinyl)-D-glucosamine + Orthophosphate (R00660, EC 2.5.1.7). Catalysed by UDP-N-acetylglucosamine 1-carboxyvinyltransferase: murA (NCTC10288_00431).
Step 6: UDP-N-acetyl-3-(1-carboxyvinyl)-D-glucosamine => UDP-N-acetylmuramate. UDP-N-acetylmuramate + NAD+ <=> UDP-N-acetyl-3-(1-carboxyvinyl)-D-glucosamine + NADH + H+ (R03191, EC 1.3.1.98). Catalysed by UDP-N-acetylmuramate dehydrogenase: murB (NCTC10288_02256). Alternatively: UDP-N-acetylmuramate + NADP+ <=> UDP-N-acetyl-3-(1-carboxyvinyl)-D-glucosamine + NADPH + H+ (R03192, EC 1.3.1.98). Catalysed by UDP-N-acetylmuramate dehydrogenase: murB.

## UDP-Glc biosynthesis, Glc => UDP-Glc (module M00549, complete in this genome)
Step 1: alpha-D-Glucose => alpha-D-Glucose 6-phosphate. ATP + alpha-D-Glucose <=> ADP + alpha-D-Glucose 6-phosphate (R01786, EC 2.7.1.2). Catalysed by glucokinase: glk (NCTC10288_00790), glcK (NCTC10288_01919). Alternatively: Polyphosphate + alpha-D-Glucose <=> Polyphosphate + alpha-D-Glucose 6-phosphate (R02189, EC 2.7.1.63). Catalysed by polyphosphate glucokinase: ppgK (NCTC10288_01050).
Step 2: alpha-D-Glucose 6-phosphate => D-Glucose 1-phosphate. D-Glucose 1-phosphate <=> alpha-D-Glucose 6-phosphate (R00959, EC 5.4.2.2). Catalysed by phosphoglucomutase: pgm (NCTC10288_00443).
Step 3: D-Glucose 1-phosphate => UDP-glucose. UTP + D-Glucose 1-phosphate <=> Diphosphate + UDP-glucose (R00289, EC 2.7.7.9). Catalysed by UTP--glucose-1-phosphate uridylyltransferase: galU_2 (NCTC10288_00711), galU_3 (NCTC10288_01696).

## dTDP-L-Rha biosynthesis, Glc-1P => dTDP-L-Rha (module M00793, complete in this genome)
Step 1: D-Glucose 1-phosphate => dTDP-glucose. dTTP + D-Glucose 1-phosphate <=> Diphosphate + dTDP-glucose (R02328, EC 2.7.7.24). Catalysed by glucose-1-phosphate thymidylyltransferase: rmlA (NCTC10288_02279).
Step 2: dTDP-glucose => dTDP-4-oxo-6-deoxy-D-glucose. dTDP-glucose <=> dTDP-4-oxo-6-deoxy-D-glucose + H2O (R06513, EC 4.2.1.46). Catalysed by dTDP-glucose 4,6-dehydratase: rmlB (NCTC10288_02277).
Step 3: dTDP-4-oxo-6-deoxy-D-glucose <=> dTDP-4-dehydro-beta-L-rhamnose (R06514, EC 5.1.3.13). Catalysed by dTDP-4-dehydrorhamnose 3,5-epimerase/reductase: rmlD (NCTC10288_02278).
Step 4: dTDP-4-dehydro-beta-L-rhamnose => dTDP-L-rhamnose. dTDP-L-rhamnose + NADP+ <=> dTDP-4-dehydro-beta-L-rhamnose + NADPH + H+ (R02777, EC 1.1.1.133). Catalysed by dTDP-4-dehydrorhamnose 3,5-epimerase/reductase: rmlD.

## GDP-Man biosynthesis, Fru-6P => GDP-Man (module M01000, complete in this genome)
Step 1: D-Fructose 6-phosphate <=> D-Mannose 6-phosphate. D-Mannose 6-phosphate <=> D-Fructose 6-phosphate (R00772, EC 5.3.1.8). Catalysed by mannose-6-phosphate isomerase: manA (NCTC10288_01864).
Step 2: D-Mannose 6-phosphate <=> D-Mannose 1-phosphate (R01818, EC 5.4.2.8). Catalysed by phosphomannomutase: pmmB (NCTC10288_00557), manB (NCTC10288_01872).
Step 3: D-Mannose 1-phosphate => GDP-mannose. GTP + D-Mannose 1-phosphate <=> Diphosphate + GDP-mannose (R00885, EC 2.7.7.13). Catalysed by mannose-1-phosphate guanylyltransferase: glgC_2 (NCTC10288_01876).

## UDP-ManNAcA biosynthesis, UDP-GlcNAc => UDP-ManNAcA (module M01014, complete in this genome)
Step 1: UDP-N-acetyl-alpha-D-glucosamine <=> UDP-N-acetyl-D-mannosamine (R00420, EC 5.1.3.14). Catalysed by UDP-N-acetylglucosamine 2-epimerase (non-hydrolysing): wecB (NCTC10288_00654).
Step 2: UDP-N-acetyl-D-mannosamine => UDP-N-acetyl-D-mannosaminouronate. UDP-N-acetyl-D-mannosamine + 2 NAD+ + H2O <=> UDP-N-acetyl-D-mannosaminouronate + 2 NADH + 2 H+ (R03317, EC 1.1.1.336). Catalysed by UDP-N-acetyl-D-mannosaminuronic acid dehydrogenase: ywqF (NCTC10288_00689).

## UDP-Galf biosynthesis, UDP-Glc => UDP-Galf (module M01004, complete in this genome)
Step 1: UDP-glucose <=> UDP-alpha-D-galactose (R00291, EC 5.1.3.2). Catalysed by UDP-glucose 4-epimerase: galE (NCTC10288_01017).
Step 2: UDP-alpha-D-galactose <=> UDP-alpha-D-galactofuranose (R00505, EC 5.4.99.9). Catalysed by UDP-galactopyranose mutase: glf (NCTC10288_00186).

## Further reactions
* UDP-glucose => UDP-glucuronate. UDP-glucose + H2O + 2 NAD+ <=> UDP-glucuronate + 2 NADH + 2 H+ (R00286, EC 1.1.1.22). Catalysed by UDPglucose 6-dehydrogenase: udgA (NCTC10288_00228).
* alpha-D-Galactose => alpha-D-Galactose 1-phosphate. ATP + alpha-D-Galactose <=> ADP + alpha-D-Galactose 1-phosphate (R01092, EC 2.7.1.6). Catalysed by galactokinase: galK (NCTC10288_00743).
* D-Glucose 1-phosphate => ADP-glucose. ATP + D-Glucose 1-phosphate <=> Diphosphate + ADP-glucose (R00948, EC 2.7.7.27). Catalysed by glucose-1-phosphate adenylyltransferase: glgC_1 (NCTC10288_01543).
* alpha-D-Glucose 6-phosphate <=> D-Fructose 6-phosphate (R13199, EC 5.3.1.9). Catalysed by glucose-6-phosphate isomerase: pgi (NCTC10288_01732).
* UDP-glucose => UDP-6-sulfoquinovose. UDP-glucose + Sulfite <=> UDP-6-sulfoquinovose + H2O (R05775, EC 3.13.1.1). Catalysed by UDP-sulfoquinovose synthase: sqdB (NCTC10288_01666).
* UDP-L-arabinose <=> UDP-L-arabinofuranose (R09009, EC 5.4.99.9). Catalysed by UDP-galactopyranose mutase: glf.
* D-Fructose => D-Fructose 6-phosphate. ATP + D-Fructose <=> ADP + D-Fructose 6-phosphate (R00760, EC 2.7.1.4). Catalysed by fructokinase: cscK (NCTC10288_02132).

## Modules complete in this genome
* UDP-Glc biosynthesis, Glc => UDP-Glc (M00549)
* dTDP-L-Rha biosynthesis, Glc-1P => dTDP-L-Rha (M00793)
* UDP-GlcNAc biosynthesis, prokaryotes, Fru-6P => UDP-GlcNAc (M00909)
* UDP-MurNAc biosynthesis, Fru-6P => UDP-MurNAc (M00995)
* UDP-ManNAcA biosynthesis, UDP-GlcNAc => UDP-ManNAcA (M01014)
* UDP-Galf biosynthesis, UDP-Glc => UDP-Galf (M01004)
* GDP-Man biosynthesis, Fru-6P => GDP-Man (M01000)
